iCBI665 (debolina27/UCYN-A-symbiosis-metabolic-modeling): Cysteine and methionine metabolism
Organism: an organism or community that the file does not name
6 reactions and 6 genes.
The model file names no subsystems; reactions are grouped by the subsystem or pathway that their identifiers have in BiGG, VMH, KEGG or MetaCyc, so a group may be only a fragment of its pathway.

1. O-Acetyl-L-homoserine acetate-lyase (adding methanethiol) (rxn00952), EC 2.5.1.49, 4.2.99.10
   H2S + O-Acetyl-L-homoserine => Homocysteine + H+ + Acetate  (cytosol)
   Genes: UCYN_02390 or UCYN_11830

2. serine O-acetyltransferase (rxn00423), EC 2.3.1.30
   L-Serine + Acetyl-CoA <=> CoA + O-Acetyl-L-serine  (cytosol)
   Genes: UCYN_07710 or UCYN_07710

3. O3-Acetyl-L-serine acetate-lyase (adding hydrogen sulfide) (rxn00649), EC 2.5.1.47, 2.5.1.65
   H2S + O-Acetyl-L-serine => H+ + Acetate + L-Cysteine  (cytosol)
   Genes: UCYN_02390 or UCYN_11830

4. N-Formyl-L-methionine amidohydrolase (rxn00455), EC 3.5.1.31
   H2O + N-Formyl-L-methionine => L-Methionine + Formate  (cytosol)
   Genes: UCYN_06920

5. ATP:L-methione S-adenosyltransferase (rxn00126), EC 2.5.1.6
   L-Methionine + H2O + ATP => Phosphate + PPi + S-Adenosyl-L-methionine  (cytosol)
   Genes: UCYN_06940

6. S-Adenosyl-L-methionine carboxy-lyase (rxn00127), EC 4.1.1.50
   S-Adenosyl-L-methionine + H+ => CO2 + S-Adenosylmethioninamine  (cytosol)
   Genes: UCYN_05660

Genes: UCYN_02390, UCYN_11830, UCYN_07710, UCYN_05660, UCYN_06920, UCYN_06940